Pantothenate and CoA biosynthesis - Proteus mirabilis CYPV1
KEGG pathway pvl00770
Organism: Proteus mirabilis CYPV1 (Prokaryotes > Bacteria > Enterobacteria > Proteus)
Projected from a reference pathway through KEGG orthologs, so not all of it need apply to this organism.
Only part of this genome's gene assignments is listed here.
Class: Metabolism > Metabolism of cofactors and vitamins

Pantothenate biosynthesis, valine/L-aspartate => pantothenate (module M00119, partly present):
(1) L-Valine <=> 3-Methyl-2-oxobutanoic acid. L-Valine + 2-Oxoglutarate <=> 3-Methyl-2-oxobutanoic acid + L-Glutamate (R01214, EC 2.6.1.42). Catalysed by branched-chain amino acid aminotransferase: AOB99_00930.
(2) 3-Methyl-2-oxobutanoic acid => 2-Dehydropantoate. 5,10-Methylenetetrahydrofolate + 3-Methyl-2-oxobutanoic acid + H2O <=> Tetrahydrofolate + 2-Dehydropantoate (R01226, EC 2.1.2.11). Catalysed by 3-methyl-2-oxobutanoate hydroxymethyltransferase: panB (AOB99_03775).
(3) 2-Dehydropantoate <=> (R)-Pantoate. (R)-Pantoate + NADP+ <=> 2-Dehydropantoate + NADPH + H+ (R02472, EC 1.1.1.169). Catalysed by 2-dehydropantoate 2-reductase: AOB99_03325.
(4) New starting compound: L-Aspartate => beta-Alanine. L-Aspartate <=> beta-Alanine + CO2 (R00489, EC 4.1.1.11). Catalysed by aspartate 1-decarboxylase: AOB99_03765.
(5) (R)-Pantoate + beta-Alanine => Pantothenate. Reaction R02473.

Coenzyme A biosynthesis, pantothenate => CoA (module M00120, partly present):
(1) Pantothenate => D-4'-Phosphopantothenate. ATP + Pantothenate <=> ADP + D-4'-Phosphopantothenate (R03018, EC 2.7.1.33). Catalysed by type I pantothenate kinase: AOB99_00625.
(2) D-4'-Phosphopantothenate => (R)-4'-Phosphopantothenoyl-L-cysteine. Reaction R04230 or R04231.
(3) (R)-4'-Phosphopantothenoyl-L-cysteine => Pantetheine 4'-phosphate. Reaction R03269.
(4) Pantetheine 4'-phosphate <=> Dephospho-CoA. ATP + Pantetheine 4'-phosphate <=> Diphosphate + Dephospho-CoA (R03035, EC 2.7.7.3). Catalysed by pantetheine-phosphate adenylyltransferase: coaD (AOB99_00175).
(5) Dephospho-CoA => CoA. ATP + Dephospho-CoA <=> ADP + CoA (R00130, EC 2.7.1.24). Catalysed by dephospho-CoA kinase: coaE (AOB99_12095).

Further reactions:
* 3-Aminopropanal => beta-Alanine. 3-Aminopropanal + NAD+ + H2O <=> beta-Alanine + NADH + H+ (R00904, EC 1.2.1.3). Catalysed by aldehyde dehydrogenase (NAD+): AOB99_12375.
* Pantetheine 4'-phosphate <=> Dephospho-CoA. Dephospho-CoA + H2O <=> Pantetheine 4'-phosphate + AMP (R03036, EC 3.6.1.9). Catalysed by nucleoside triphosphate diphosphatase: mazG (AOB99_03850).
* CoA + Apo-[acyl-carrier protein] => Acyl-carrier protein + Adenosine 3',5'-bisphosphate. CoA + Apo-[acyl-carrier protein] <=> Adenosine 3',5'-bisphosphate + Acyl-carrier protein (R01625, EC 2.7.8.7). Catalysed by holo-[acyl-carrier protein] synthase: acpS (AOB99_11485), AOB99_15800.
* Acyl-carrier protein => Pantetheine 4'-phosphate + Apo-[acyl-carrier protein]. Acyl-carrier protein + H2O <=> Pantetheine 4'-phosphate + Apo-[acyl-carrier protein] (R01623, EC 3.1.4.14). Catalysed by acyl carrier protein phosphodiesterase: AOB99_03200.
* Pyruvate => (S)-2-Acetolactate. (S)-2-Acetolactate + CO2 <=> 2 Pyruvate (R00226, EC 2.2.1.6). Catalysed by acetolactate synthase I/II/III large subunit: AOB99_00920, AOB99_01860, AOB99_07340; acetolactate synthase I/III small subunit: AOB99_01865; acetolactate synthase II small subunit: ilvM (AOB99_00925).
* (S)-2-Acetolactate => (R)-2,3-Dihydroxy-3-methylbutanoate. (R)-2,3-Dihydroxy-3-methylbutanoate + NADP+ <=> (S)-2-Acetolactate + NADPH + H+ (R04439, EC 1.1.1.86). Catalysed by ketol-acid reductoisomerase: AOB99_00950.
* (R)-2,3-Dihydroxy-3-methylbutanoate => 3-Methyl-2-oxobutanoic acid. (R)-2,3-Dihydroxy-3-methylbutanoate <=> 3-Methyl-2-oxobutanoic acid + H2O (R04441, EC 4.2.1.9). Catalysed by dihydroxy-acid dehydratase: AOB99_00935.
* 3-Ureidopropionate => beta-Alanine. 3-Ureidopropionate + H2O <=> beta-Alanine + CO2 + Ammonia (R00905, EC 3.5.1.6). Catalysed by beta-ureidopropionase / N-carbamoyl-L-amino-acid hydrolase: AOB99_04195.
* Pantetheine => Pantetheine 4'-phosphate. ATP + Pantetheine <=> ADP + Pantetheine 4'-phosphate (R02971, EC 2.7.1.33). Catalysed by type I pantothenate kinase: AOB99_00625.
* N-((R)-Pantothenoyl)-L-cysteine => (R)-4'-Phosphopantothenoyl-L-cysteine. ATP + N-((R)-Pantothenoyl)-L-cysteine <=> ADP + (R)-4'-Phosphopantothenoyl-L-cysteine (R04391, EC 2.7.1.33). Catalysed by type I pantothenate kinase: AOB99_00625.

Modules complete in this genome:
* Valine/isoleucine biosynthesis, pyruvate => valine / 2-oxobutanoate => isoleucine (M00019)
